Aminobenzoate degradation - Escherichia coli K-12 W3110
KEGG pathway ecj00627
Organism: Escherichia coli K-12 W3110 (Prokaryotes > Bacteria > Enterobacteria > Escherichia)
Derived from the reference map by orthology, which does not show that the pathway is active here.
Class: Metabolism > Xenobiotics biodegradation and metabolism

[Reactions]
Benzoyl phosphate => Benzoate. Benzoyl phosphate + H2O <=> Benzoate + Orthophosphate (R01421, EC 3.6.1.7). Catalysed by acylphosphatase: yccX (JW5131).
Phenol => 4-Hydroxybenzoate. 4-Hydroxybenzoate <=> Phenol + CO2 (R01238, EC 4.1.1.61). Catalysed by flavin prenyltransferase: ubiX (JW2308).
Crotonoyl-CoA => (S)-3-Hydroxybutanoyl-CoA. (S)-3-Hydroxybutanoyl-CoA <=> Crotonoyl-CoA + H2O (R03026, EC 4.2.1.17). Catalysed by enoyl-CoA hydratase: paaF (JW1388).
3-Hydroxy-5-oxohexanoate => 3-Hydroxy-5-oxohexanoyl-CoA. 3-Hydroxy-5-oxohexanoate + Acetyl-CoA <=> 3-Hydroxy-5-oxohexanoyl-CoA + Acetate (R07832, EC 2.8.3.8). Catalysed by acetate CoA/acetoacetate CoA-transferase alpha subunit: atoD (JW2215); acetate CoA/acetoacetate CoA-transferase beta subunit: atoA (JW2216); acetate CoA-transferase: ydiF (JW1684).

[Compounds on the reference map, across all species]
Catechol; Anthranilate; Phenol; 4-Hydroxybenzoate; Benzoate; 2,3-Dihydroxybenzoate; 3,4-Dihydroxybenzoate; Benzaldehyde; Aniline; p-Benzoquinone; Benzoyl-CoA; Hydroquinone; 4-Aminobenzoate; 3-Hydroxyanthranilate; 4-Hydroxybenzaldehyde; 4-Hydroxy-3-methoxy-benzaldehyde; 4-Nitrophenol; Crotonoyl-CoA; 1,2,3-Trihydroxybenzene; (S)-3-Hydroxybutanoyl-CoA; Gallate; o-Methoxyphenol; (R)-Mandelate; (S)-Mandelate; 2-Aminophenol; alpha-Oxo-benzeneacetic acid; Phloroglucinol; 2-Maleylacetate; 4-Nitrocatechol; Anthraniloyl-CoA; 4-Hydroxyaniline; Hydroxylaminobenzene; Phenolic phosphate; Benzene-1,2,4-triol; 4-Hydroxybenzoyl-CoA; (S)-4-Hydroxymandelate; 4-Nitrophenyl phosphate; 4-Hydroxyphenylglyoxylate; 2-Pyrone-4,6-dicarboxylate; 2-Aminomuconate semialdehyde; (1E)-4-Oxobut-1-ene-1,2,4-tricarboxylate; 4-Carboxy-2-hydroxymuconate semialdehyde; 2-Amino-5-oxocyclohex-1-enecarbonyl-CoA; 3-O-Methylgallate; Benzoyl phosphate; Vanillyl alcohol; 4-Aminobenzenesulfonate; Terephthalate; Parathion; Aminoparathion; Paraoxon; Diethylthiophosphoric acid; Diethylphosphoric acid; Vanillate; 4-Carboxy-4'-sulfoazobenzene; 4-Sulfocatechol; 3-Sulfomuconate; 4-Sulfolactone; Dihydrophloroglucinol; Nitrobenzene; Nitrosobenzene; 2-Hydroxy-1,4-benzoquinone; (R)-Mandelamide; 1,4-Cyclohexanedione; Benzonitrile; Benzamide; Syringic acid; 3-Nitrophenol; 3-Hydroxyaminophenol; Aminohydroquinone; Phenylboronic acid; o-Nitrobenzoate; o-Hydroxylaminobenzoate; Cyclopropanecarboxylate; Cyclopropanecarboxyl-CoA; 3-Hydroxy-5-oxohexanoate; 3-Hydroxy-5-oxohexanoyl-CoA; Thiobenzamide; Thiobenzamide S-oxide; Thiobenzamide S,S-dioxide; 5-Carboxyvanillic acid; 4-Carboxy-2-hydroxy-6-methoxy-6-oxohexa-2,4-dienoate; 5,5'-Dehydrodivanillate; 2,2',3-Trihydroxy-3'-methoxy-5,5'-dicarboxybiphenyl; 4-[2-(5-Carboxy-2-hydroxy-3-methoxyphenyl)-2-oxoethylidene]-2-hydroxy-2-pentenedioate; 4-Aminocatechol; 4-Nitrobenzoate; 4-Hydroxylaminobenzoate

[Related pathways]
Benzoate degradation; Tryptophan metabolism
